Benzoxazinoid biosynthesis in Acetobacter pasteurianus IFO 3283-32
Subsystem of Path2Models BMID000000141769, a genome-scale metabolic model of Acetobacter pasteurianus IFO 3283-32. It holds 1 reaction and 1 gene.
The model assigns no subsystems; reactions are grouped by the KEGG pathway of their KEGG reaction, so a group may be only a fragment of its pathway. Arrows are two-way because the pipeline did not curate directions.

1. (1S,2R)-1-C-(indol-3-yl)glycerol 3-phosphate D-glyceraldehyde-3-phosphate-lyase (MNXR5141_i), EC 4.1.2.8, 4.2.1.20
   indole + D-glyceraldehyde 3-phosphate <=> (1S,2R)-1-C-(indol-3-yl)glycerol 3-phosphate(2-)  (intracellular)
   Genes: APA32_03120